AGORA2 Salmonella enterica subsp enterica serovar Enteritidis str 8b 1: Terpenoid backbone biosynthesis
Organism: Salmonella enterica subsp enterica serovar Enteritidis str 8b 1
19 reactions and 18 genes.

1. 1-deoxy-D-xylulose 5-phosphate synthase, EC 4.1.3.37
   Glyceraldehyde 3-phosphate + H+ + Pyruvate => CO2 + 1-deoxy-D-xylulose 5-phosphate  (cytosol)
   Genes: 930769.3.1357.peg

2. 1-deoxy-D-xylulose reductoisomerase, reversible, EC 1.1.1.267
   1-deoxy-D-xylulose 5-phosphate + H+ + NADPH <=> 2-C-methyl-D-erythritol 4-phosphate + NADP+  (cytosol)
   Genes: SEEE8B1_RS39185 or WP_000811903.1

3. 2-C-methyl-D-erythritol 4-phosphate cytidylyltransferase, EC 2.7.7.60
   2-C-methyl-D-erythritol 4-phosphate + CTP + H+ => 4-(cytidine 5-diphospho)-2-C-methyl-D-erythritol + Diphosphate  (cytosol)
   Genes: SEEE8B1_RS34945 or WP_000741653.1

4. 4-(cytidine 5-diphospho)-2-C-methyl-D-erythritol kinase, EC 2.7.1.148
   4-(cytidine 5-diphospho)-2-C-methyl-D-erythritol + ATP => 2-phospho-4-(cytidine 5-diphospho)-2-C-methyl-D-erythritol + ADP + H+  (cytosol)
   Genes: SEEE8B1_RS37560

5. 2-C-methyl-D-erythritol 2,4-cyclodiphosphate synthase, EC 4.6.1.12
   2-phospho-4-(cytidine 5-diphospho)-2-C-methyl-D-erythritol => 2-C-methyl-D-erythritol 2,4-cyclodiphosphate + CMP  (cytosol)
   Genes: SEEE8B1_RS34940 or WP_001219253.1

6. 2C-methyl-D-erythritol 2,4 cyclodiphosphate dehydratase, EC 1.17.7.1
   2-C-methyl-D-erythritol 2,4-cyclodiphosphate + NADH => 1-hydroxy-2-methyl-2-(E)-butenyl 4-diphosphate + H2O + NAD+  (cytosol)
   Genes: SEEE8B1_RS27795

7. 1-hydroxy-2-methyl-2-(E)-butenyl 4-diphosphate reductase (dmpp), EC 1.17.1.2
   1-hydroxy-2-methyl-2-(E)-butenyl 4-diphosphate + H+ + NADH => Dimethylallyl diphosphate + H2O + NAD+  (cytosol)
   Genes: WP_001166428.1 or SEEE8B1_RS27385

8. Dimethylallyl-diphosphate:aspulvinone-E dimethylallyltransferase
   Aspulvinone E + 2 Dimethylallyl diphosphate <=> Aspulvinone H + 2 Diphosphate  (cytosol)
   Genes: SEEE8B1_RS25880

9. 4-hydroxy-3-methylbut-2-enyl diphosphate reductase (NADP), reversible, EC 1.17.1.2
   1-hydroxy-2-methyl-2-(E)-butenyl 4-diphosphate + H+ + NADPH <=> Dimethylallyl diphosphate + H2O + NADP+  (cytosol)
   Genes: SEEE8B1_RS27385 or WP_001166428.1

10. dimethylallyl-diphosphate:leachianone-G 2-dimethylallyltransferase
   Dimethylallyl diphosphate + Leachianone G <=> Diphosphate + Sophoraflavanone G  (cytosol)
   Genes: SEEE8B1_RS32295

11. dimethylallyl-diphosphate:naringenin 8-dimethylallyltransferase
   Dimethylallyl diphosphate + Naringenin <=> Flavaprenin + Diphosphate  (cytosol)
   Genes: SEEE8B1_RS39850 or WP_000139637.1

12. 1-hydroxy-2-methyl-2-(E)-butenyl 4-diphosphate reductase (ipdp), EC 1.17.1.2
   1-hydroxy-2-methyl-2-(E)-butenyl 4-diphosphate + H+ + NADH => H2O + Isopentenyl diphosphate + NAD+  (cytosol)
   Genes: WP_001166428.1 or SEEE8B1_RS27385

13. geranylgeranyltranstransferase, EC 2.5.1.81
   2-trans,6-trans,10-trans-geranylgeranyl diphosphate(3-) + Isopentenyl diphosphate => all-trans-Pentaprenyl diphosphate + Diphosphate  (cytosol)
   Genes: WP_001047354.1 or SEEE8B1_RS37005

14. trans-pentaprenyltranstransferase, EC 2.5.1.90
   Isopentenyl diphosphate + all-trans-Pentaprenyl diphosphate => all-trans-Hexaprenyl diphosphate + Diphosphate  (cytosol)
   Genes: WP_001047354.1 or SEEE8B1_RS37005

15. trans-hexaprenyltranstransferase, EC 2.5.1.30
   all-trans-Hexaprenyl diphosphate + Isopentenyl diphosphate => all-trans-Heptaprenyl diphosphate + Diphosphate  (cytosol)
   Genes: SEEE8B1_RS37005 or WP_001047354.1

16. all-trans-Heptaprenyltransferase, EC 2.5.1.90
   all-trans-Heptaprenyl diphosphate + Isopentenyl diphosphate => all-trans-Octaprenyl diphosphate + Diphosphate  (cytosol)
   Genes: WP_001047354.1 or SEEE8B1_RS37005

17. isopentenyl-diphosphateNAD(P)+ oxidoreductase, EC 1.17.1.2
   1-hydroxy-2-methyl-2-(E)-butenyl 4-diphosphate + H+ + NADPH => H2O + Isopentenyl diphosphate + NADP+  (cytosol)
   Genes: WP_001166428.1 or SEEE8B1_RS27385

18. S-prenyl-L-cysteine:oxygen oxidoreductase
   H2O + O2 + Prenyl-L-cysteine => L-cysteine + Hydrogen peroxide + Prenal  (cytosol)
   Genes: WP_000051467.1

19. solanesyl-diphosphate:4-hydroxybenzoate nonaprenyltransferase
   4-hydroxybenzoate + all-trans-Nonaprenyl diphosphate; solanesyl diphosphate <=> Nonaprenyl-4-hydroxybenzoate + Diphosphate  (cytosol)
   Genes: SEEE8B1_RS25880

Genes: SEEE8B1_RS37560, SEEE8B1_RS25880, WP_001166428.1, SEEE8B1_RS27385, SEEE8B1_RS39185, WP_000811903.1, 930769.3.1357.peg, WP_001047354.1, SEEE8B1_RS37005, SEEE8B1_RS32295, SEEE8B1_RS27795, SEEE8B1_RS34940, WP_001219253.1, SEEE8B1_RS34945, WP_000741653.1, SEEE8B1_RS39850, WP_000139637.1, WP_000051467.1